Pathway: Biosynthesis of secondary metabolites - Streptomyces sp. CFMR 7 (part 3 of 3)
KEGG pathway scz01110
Organism: Streptomyces sp. CFMR 7 (Prokaryotes > Bacteria > Actinomycetota > Streptomyces)
Genes are placed on KEGG's reference pathway by orthology. The organism may not use every step.

Further reactions:
Links D-Glyceraldehyde and D-Glycerate. D-Glyceraldehyde + NAD+ + H2O <=> D-Glycerate + NADH + H+ (R01752, EC 1.2.1.3). Catalysed by aldehyde dehydrogenase (NAD+): ABE83_12820, ABE83_20350, ABE83_20545, ABE83_24895, ABE83_26285, ABE83_29505, ABE83_30755.
CDP-diacylglycerol <=> Phosphatidylserine. CDP-diacylglycerol + L-Serine <=> CMP + Phosphatidylserine (R01800, EC 2.7.8.8). Catalysed by CDP-diacylglycerol---serine O-phosphatidyltransferase: ABE83_04750.
Phosphatidylserine <=> Phosphatidylethanolamine. Phosphatidylserine <=> Phosphatidylethanolamine + CO2 (R02055, EC 4.1.1.65). Catalysed by phosphatidylserine decarboxylase: ABE83_04745.
Phosphatidate <=> CDP-diacylglycerol. CTP + Phosphatidate <=> Diphosphate + CDP-diacylglycerol (R01799, EC 2.7.7.41). Catalysed by phosphatidate cytidylyltransferase: ABE83_09180.
Phosphatidate <=> 1-Acyl-sn-glycerol 3-phosphate. Phosphatidate + CoA <=> 1-Acyl-sn-glycerol 3-phosphate + Acyl-CoA (R02241, EC 2.3.1.51). Catalysed by 1-acyl-sn-glycerol-3-phosphate acyltransferase: ABE83_27370, ABE83_29230, ABE83_30250, ABE83_31670.
Phosphatidylcholine <=> 1,2-Diacyl-sn-glycerol. Phosphatidylcholine + H2O <=> 1,2-Diacyl-sn-glycerol + Choline phosphate (R01312, EC 3.1.4.3). Catalysed by phospholipase C: ABE83_03320, ABE83_09875.
1,2-Diacyl-sn-glycerol <=> Phosphatidate. ATP + 1,2-Diacyl-sn-glycerol <=> ADP + Phosphatidate (R02240, EC 2.7.1.107). Catalysed by diacylglycerol kinase (ATP): ABE83_29900.
Links Triacylglycerol and 1,2-Diacyl-sn-glycerol. Triacylglycerol + CoA <=> 1,2-Diacyl-sn-glycerol + Acyl-CoA (R02251, EC 2.3.1.20). Catalysed by wax synthase / diacylglycerol O-acyltransferase: ABE83_02485.
Phosphatidylethanolamine <=> 1,2-Diacyl-sn-glycerol. Phosphatidylethanolamine + H2O <=> 1,2-Diacyl-sn-glycerol + Ethanolamine phosphate (R02052, EC 3.1.4.3). Catalysed by phospholipase C: ABE83_03320, ABE83_09875.
ADP <=> ATP. ATP + NDP <=> ADP + Nucleoside triphosphate (R00331, EC 2.7.4.6). Catalysed by nucleoside-diphosphate kinase: ABE83_07380, ABE83_25070.
L-Ornithine <=> L-Glutamate 5-semialdehyde. L-Ornithine + 2-Oxoglutarate <=> L-Glutamate 5-semialdehyde + L-Glutamate (R00667, EC 2.6.1.13). Catalysed by ornithine--oxo-acid transaminase: ABE83_03645, rocD (ABE83_13230).
L-Glutamate 5-semialdehyde <=> L-Glutamyl 5-phosphate. L-Glutamate 5-semialdehyde + Orthophosphate + NADP+ <=> L-Glutamyl 5-phosphate + NADPH + H+ (R03313, EC 1.2.1.41). Catalysed by glutamate-5-semialdehyde dehydrogenase: ABE83_25210.
N-Acetyl-L-glutamate 5-semialdehyde <=> N-Acetyl-L-glutamate 5-phosphate. N-Acetyl-L-glutamate 5-semialdehyde + Orthophosphate + NADP+ <=> N-Acetyl-L-glutamate 5-phosphate + NADPH + H+ (R03443, EC 1.2.1.38). Catalysed by N-acetyl-gamma-glutamyl-phosphate reductase: ABE83_30185.
S-Adenosylmethioninamine + Putrescine <=> Spermidine. S-Adenosylmethioninamine + Putrescine <=> 5'-Methylthioadenosine + Spermidine (R01920, EC 2.5.1.16). Catalysed by spermidine synthase: ABE83_19615.
sn-Glycerol 3-phosphate <=> Glycerone phosphate. sn-Glycerol 3-phosphate + NAD+ <=> Glycerone phosphate + NADH + H+ (R00842, EC 1.1.1.94). Catalysed by glycerol-3-phosphate dehydrogenase (NAD(P)+): ABE83_09435.
sn-Glycerol 3-phosphate <=> Glycerone phosphate. sn-Glycerol 3-phosphate + NADP+ <=> Glycerone phosphate + NADPH + H+ (R00844, EC 1.1.1.94). Catalysed by glycerol-3-phosphate dehydrogenase (NAD(P)+): ABE83_09435.
sn-Glycerol 3-phosphate <=> Glycerone phosphate. sn-Glycerol 3-phosphate + FAD <=> Glycerone phosphate + FADH2 (R00848, EC 1.1.5.3). Catalysed by glycerol-3-phosphate dehydrogenase: ABE83_13465, ABE83_29755.
D-Ribulose 5-phosphate <=> D-Xylulose 5-phosphate (R01529, EC 5.1.3.1). Catalysed by ribulose-phosphate 3-epimerase: ABE83_30735.
2-Polyprenyl-6-methoxy-1,4-benzoquinone <=> 2-Polyprenyl-3-methyl-6-methoxy-1,4-benzoquinone. 2-Polyprenyl-6-methoxy-1,4-benzoquinone + S-Adenosyl-L-methionine <=> 2-Polyprenyl-3-methyl-6-methoxy-1,4-benzoquinone + S-Adenosyl-L-homocysteine (R08774). Catalysed by demethylmenaquinone methyltransferase / 2-methoxy-6-polyprenyl-1,4-benzoquinol methylase: ABE83_14465.
D-Fructose 6-phosphate <=> D-Fructose 1,6-bisphosphate. ATP + D-Fructose 6-phosphate <=> ADP + D-Fructose 1,6-bisphosphate (R00756, EC 2.7.1.11). Catalysed by ATP-dependent phosphofructokinase / diphosphate-dependent phosphofructokinase: ABE83_10425, ABE83_31685.
D-Fructose 1,6-bisphosphate <=> Glycerone phosphate + D-Glyceraldehyde 3-phosphate (R01068, EC 4.1.2.13). Catalysed by fructose-bisphosphate aldolase, class II: ABE83_00445, ABE83_19635.
D-Glyceraldehyde 3-phosphate <=> Glycerone phosphate (R01015, EC 5.3.1.1). Catalysed by triosephosphate isomerase (TIM): ABE83_02055, ABE83_28340.
D-Glyceraldehyde 3-phosphate <=> 3-Phospho-D-glyceroyl phosphate. D-Glyceraldehyde 3-phosphate + Orthophosphate + NAD+ <=> 3-Phospho-D-glyceroyl phosphate + NADH + H+ (R01061, EC 1.2.1.12). Catalysed by glyceraldehyde 3-phosphate dehydrogenase (phosphorylating): ABE83_03565, ABE83_28330.
D-Glyceraldehyde 3-phosphate + D-Fructose 6-phosphate <=> D-Erythrose 4-phosphate + D-Xylulose 5-phosphate. D-Fructose 6-phosphate + D-Glyceraldehyde 3-phosphate <=> D-Erythrose 4-phosphate + D-Xylulose 5-phosphate (R01067, EC 2.2.1.1). Catalysed by transketolase: ABE83_03485, ABE83_03490, ABE83_24950, ABE83_28400.
D-Glyceraldehyde 3-phosphate + Sedoheptulose 7-phosphate <=> D-Xylulose 5-phosphate + D-Ribose 5-phosphate. Sedoheptulose 7-phosphate + D-Glyceraldehyde 3-phosphate <=> D-Ribose 5-phosphate + D-Xylulose 5-phosphate (R01641, EC 2.2.1.1). Catalysed by transketolase: ABE83_03485, ABE83_03490, ABE83_24950, ABE83_28400.
D-Ribose 5-phosphate <=> 5-Phospho-alpha-D-ribose 1-diphosphate. ATP + D-Ribose 5-phosphate <=> AMP + 5-Phospho-alpha-D-ribose 1-diphosphate (R01049, EC 2.7.6.1). Catalysed by ribose-phosphate pyrophosphokinase: ABE83_22280.
D-Ribose 5-phosphate <=> D-Ribulose 5-phosphate (R01056, EC 5.3.1.6). Catalysed by ribose 5-phosphate isomerase B: ABE83_02060, ABE83_24985.
D-Glyceraldehyde 3-phosphate + Sedoheptulose 7-phosphate <=> D-Erythrose 4-phosphate + D-Fructose 6-phosphate. Sedoheptulose 7-phosphate + D-Glyceraldehyde 3-phosphate <=> D-Erythrose 4-phosphate + D-Fructose 6-phosphate (R08575, EC 2.2.1.2). Catalysed by transaldolase: ABE83_28395.
D-Fructose 6-phosphate <=> D-Fructose 1,6-bisphosphate. D-Fructose 1,6-bisphosphate + H2O <=> D-Fructose 6-phosphate + Orthophosphate (R00762, EC 3.1.3.11). Catalysed by fructose-1,6-bisphosphatase II: ABE83_12210.
D-Fructose 6-phosphate <=> D-Fructose 1,6-bisphosphate. Diphosphate + D-Fructose 6-phosphate <=> Orthophosphate + D-Fructose 1,6-bisphosphate (R00764, EC 2.7.1.90). Catalysed by ATP-dependent phosphofructokinase / diphosphate-dependent phosphofructokinase: ABE83_10425, ABE83_31685.
NDP-2-amino-4-oxo-2,6-dideoxy-D-galactose <=> NDP-2-amino-2,6-dideoxy-D-galactose (R11433). Catalysed by NDP-hexose 4-ketoreductase: ABE83_11595.
2-Oxoadipate <=> Glutaryl-CoA. 2-Oxoadipate + CoA + NAD+ <=> Glutaryl-CoA + CO2 + NADH + H+ (R01933, EC 1.2.1.-). Catalysed by dihydrolipoyl dehydrogenase: ABE83_27105.
Glutaryl-CoA <=> Crotonoyl-CoA. Glutaryl-CoA + Electron-transferring flavoprotein <=> Crotonoyl-CoA + Reduced electron-transferring flavoprotein + CO2 (R02488, EC 1.3.8.6). Catalysed by glutaryl-CoA dehydrogenase: ABE83_29280.
Deacetylcephalosporin C <=> Cephalosporin C. Cephalosporin C + H2O <=> Deacetylcephalosporin C + Acetate (R03062, EC 3.1.1.41). Catalysed by cephalosporin-C deacetylase: ABE83_31740.
Cephalosporin C <=> (7R)-7-(5-Carboxy-5-oxopentanoyl)aminocephalosporinate. Cephalosporin C + H2O + Oxygen <=> (7R)-7-(5-Carboxy-5-oxopentanoyl)aminocephalosporinate + Ammonia + Hydrogen peroxide (R07400, EC 1.4.3.3). Catalysed by D-amino-acid oxidase: ABE83_03790.
1-Deoxypentalenate <=> Pentalenate. 1-Deoxypentalenate + Reduced ferredoxin + Oxygen <=> Pentalenate + Oxidized ferredoxin + H2O (R10158, EC 1.14.15.11). Catalysed by pentalenic acid synthase: ABE83_34380.
Indole <=> L-Tryptophan. L-Serine + Indole <=> L-Tryptophan + H2O (R00674, EC 4.2.1.20). Catalysed by tryptophan synthase alpha chain: ABE83_27815; tryptophan synthase beta chain: ABE83_27810.
L-Arginine <=> Urea + L-Ornithine. L-Arginine + H2O <=> L-Ornithine + Urea (R00551, EC 3.5.3.1). Catalysed by arginase: ABE83_04620.
L-Arginine <=> L-Citrulline. L-Arginine + H2O <=> L-Citrulline + Ammonia (R00552, EC 3.5.3.6). Catalysed by arginine deiminase: ABE83_06735, ABE83_10065.
L-Arginine <=> Agmatine. L-Arginine <=> Agmatine + CO2 (R00566, EC 4.1.1.19). Catalysed by arginine decarboxylase: ABE83_32120.
Agmatine <=> N-Carbamoylputrescine. Agmatine + H2O <=> N-Carbamoylputrescine + Ammonia (R01416, EC 3.5.3.12). Catalysed by agmatine deiminase: ABE83_09750.
Propanoyl-CoA <=> (S)-Methylmalonyl-CoA. ATP + Propanoyl-CoA + HCO3- <=> ADP + Orthophosphate + (S)-Methylmalonyl-CoA (R01859, EC 6.4.1.3). Catalysed by propionyl-CoA carboxylase alpha subunit: ABE83_15030; propionyl-CoA carboxylase beta subunit: ABE83_12755; acetyl-CoA/propionyl-CoA/long-chain acyl-CoA carboxylase, biotin carboxylase, biotin carboxyl carrier protein: ABE83_12775, ABE83_16265.
Prephenate <=> 3-(4-Hydroxyphenyl)pyruvate. Prephenate + NAD+ <=> 3-(4-Hydroxyphenyl)pyruvate + CO2 + NADH + H+ (R01728, EC 1.3.1.12). Catalysed by prephenate dehydrogenase: ABE83_29220.
Isocitrate <=> Oxalosuccinate. Isocitrate + NADP+ <=> Oxalosuccinate + NADPH + H+ (R01899, EC 1.1.1.42). Catalysed by isocitrate dehydrogenase: ABE83_05060.
Oxalosuccinate <=> 2-Oxoglutarate. Oxalosuccinate <=> 2-Oxoglutarate + CO2 (R00268, EC 1.1.1.42). Catalysed by isocitrate dehydrogenase: ABE83_05060.
(S)-Malate <=> Fumarate. (S)-Malate <=> Fumarate + H2O (R01082, EC 4.2.1.2). Catalysed by fumarate hydratase, class I: ABE83_12225; fumarate hydratase, class II: aspA (ABE83_12240).
D-Glucose 1-phosphate <=> alpha-D-Glucose 6-phosphate (R00959, EC 5.4.2.2). Catalysed by phosphoglucomutase: ABE83_33675.
alpha-D-Glucose 6-phosphate <=> beta-D-Glucose 6-phosphate (R02739, EC 5.3.1.9). Catalysed by glucose-6-phosphate isomerase: ABE83_28355.
beta-D-Glucose 6-phosphate <=> D-Glucono-1,5-lactone 6-phosphate. beta-D-Glucose 6-phosphate + NADP+ <=> D-Glucono-1,5-lactone 6-phosphate + NADPH + H+ (R02736, EC 1.1.1.363, 1.1.1.49). Catalysed by glucose-6-phosphate 1-dehydrogenase: ABE83_08385, ABE83_28390.
D-Glucono-1,5-lactone 6-phosphate <=> 6-Phospho-D-gluconate. D-Glucono-1,5-lactone 6-phosphate + H2O <=> 6-Phospho-D-gluconate (R02035, EC 3.1.1.31). Catalysed by 6-phosphogluconolactonase: ABE83_28380.
6-Phospho-D-gluconate <=> D-Ribulose 5-phosphate. 6-Phospho-D-gluconate + NADP+ <=> D-Ribulose 5-phosphate + CO2 + NADPH + H+ (R01528, EC 1.1.1.44). Catalysed by 6-phosphogluconate dehydrogenase: ABE83_02640, ABE83_18260.
6-Phospho-D-gluconate <=> D-Ribulose 5-phosphate. 6-Phospho-D-gluconate + NAD+ <=> D-Ribulose 5-phosphate + CO2 + NADH + H+ (R10221, EC 1.1.1.343). Catalysed by 6-phosphogluconate dehydrogenase: ABE83_02640, ABE83_18260.
beta-D-Glucose 6-phosphate <=> D-Glucono-1,5-lactone 6-phosphate. beta-D-Glucose 6-phosphate + NAD+ <=> D-Glucono-1,5-lactone 6-phosphate + NADH + H+ (R10907, EC 1.1.1.363). Catalysed by glucose-6-phosphate 1-dehydrogenase: ABE83_08385, ABE83_28390.
alpha-D-Glucose 6-phosphate <=> beta-D-Fructose 6-phosphate (R02740, EC 5.3.1.9). Catalysed by glucose-6-phosphate isomerase: ABE83_28355.
alpha-D-Glucose 6-phosphate <=> D-Fructose 6-phosphate (R13199, EC 5.3.1.9). Catalysed by glucose-6-phosphate isomerase: ABE83_28355.
D-Glucose 1-phosphate <=> D-Glucose 6-phosphate (R08639, EC 5.4.2.2). Catalysed by phosphoglucomutase: ABE83_33675.
D-Glucose 6-phosphate <=> D-Glucose. ATP + D-Glucose <=> ADP + D-Glucose 6-phosphate (R00299, EC 2.7.1.2). Catalysed by glucokinase: ABE83_05330, ABE83_15880, ABE83_27350, ABE83_32505.
D-Gluconic acid <=> 6-Phospho-D-gluconate. ATP + D-Gluconic acid <=> ADP + 6-Phospho-D-gluconate (R01737, EC 2.7.1.12). Catalysed by gluconokinase: ABE83_29645.
D-Glucose 6-phosphate <=> D-Fructose 6-phosphate (R00771, EC 5.3.1.9). Catalysed by glucose-6-phosphate isomerase: ABE83_28355.
D-Glucose 6-phosphate <=> 1D-myo-Inositol 3-phosphate (R07324, EC 5.5.1.4). Catalysed by myo-inositol-1-phosphate synthase: ABE83_04450, ABE83_18160.
1D-myo-Inositol 3-phosphate <=> myo-Inositol. 1D-myo-Inositol 3-phosphate + H2O <=> myo-Inositol + Orthophosphate (R01187, EC 3.1.3.25). Catalysed by myo-inositol-1(or 4)-monophosphatase: ABE83_06205, ABE83_08185.
myo-Inositol <=> 2,4,6/3,5-Pentahydroxycyclohexanone. myo-Inositol + NAD+ <=> 2,4,6/3,5-Pentahydroxycyclohexanone + NADH + H+ (R01183, EC 1.1.1.18). Catalysed by myo-inositol 2-dehydrogenase / D-chiro-inositol 1-dehydrogenase: ABE83_05355.
Starch <=> D-Glucose 1-phosphate. Starch + Orthophosphate <=> Amylose + D-Glucose 1-phosphate (R02111, EC 2.4.1.1). Catalysed by glycogen phosphorylase: ABE83_10380; 4-alpha-glucanotransferase: ABE83_24835.
Starch <=> Maltose + Dextrin. Starch <=> Dextrin + Maltose (R02112, EC 3.2.1.1). Catalysed by alpha-amylase: ABE83_26925; maltose alpha-D-glucosyltransferase / alpha-amylase: ABE83_10390.
Maltodextrin <=> Maltose. Maltodextrin + H2O <=> Maltose (R11262, EC 3.2.1.1). Catalysed by alpha-amylase: ABE83_26925; maltose alpha-D-glucosyltransferase / alpha-amylase: ABE83_10390.
L-Homoserine <=> O-Succinyl-L-homoserine. Succinyl-CoA + L-Homoserine <=> CoA + O-Succinyl-L-homoserine (R01777, EC 2.3.1.46). Catalysed by homoserine O-acetyltransferase/O-succinyltransferase: ABE83_33080.
O-Succinyl-L-homoserine <=> Succinate + L-Cystathionine. O-Succinyl-L-homoserine + L-Cysteine <=> L-Cystathionine + Succinate (R03260, EC 2.5.1.48). Catalysed by cystathionine gamma-synthase: ABE83_12665.
Succinate <=> Succinyl-CoA. ATP + Succinate + CoA <=> ADP + Orthophosphate + Succinyl-CoA (R00405, EC 6.2.1.5). Catalysed by succinyl-CoA synthetase alpha subunit: ABE83_13310; succinyl-CoA synthetase beta subunit: ABE83_13315.
Succinate <=> Fumarate. Quinone + Succinate <=> Hydroquinone + Fumarate (R02164, EC 1.3.5.1). Catalysed by succinate dehydrogenase flavoprotein subunit: sdhA (ABE83_02370), ABE83_13155; succinate dehydrogenase iron-sulfur subunit: ABE83_02365, ABE83_13160; succinate dehydrogenase cytochrome b subunit: ABE83_02375, ABE83_13145; succinate dehydrogenase membrane anchor subunit: ABE83_13150.
L-Threonine <=> Glycine. L-Threonine <=> Glycine + Acetaldehyde (R00751, EC 4.1.2.48). Catalysed by threonine aldolase: ABE83_32450.
L-Threonine <=> 2-Oxobutanoate. L-Threonine <=> 2-Oxobutanoate + Ammonia (R00996, EC 4.3.1.19). Catalysed by threonine dehydratase: ABE83_12645.
gamma-Carotene <=> Chlorobactene. gamma-Carotene + 2 Acceptor <=> Chlorobactene + 2 Reduced acceptor (R07541, EC 1.3.99.39). Catalysed by carotenoid phi-ring synthase / carotenoid chi-ring synthase: ABE83_00565.
Penicillin <=> 6-Aminopenicillanate. Penicillin + H2O <=> Carboxylate + 6-Aminopenicillanate (R02170, EC 3.5.1.11). Catalysed by penicillin G amidase: ABE83_21475, ABE83_21875.
Penicillin <=> Penicilloic acid. Penicillin + H2O <=> Penicilloic acid (R06363, EC 3.5.2.6). Catalysed by beta-lactamase class A: ABE83_00415, ABE83_00425.
Fe-coproporphyrin III <=> Coproporphyrin III. Fe-coproporphyrin III + 2 H+ <=> Coproporphyrin III + Fe2+ (R11329, EC 4.99.1.9). Catalysed by protoporphyrin/coproporphyrin ferrochelatase: ABE83_08190.
Aminofructose 6-phosphate <=> Iminoerythrose 4-phosphate. Aminofructose 6-phosphate + D-Ribose 5-phosphate <=> Iminoerythrose 4-phosphate + Sedoheptulose 7-phosphate (R06590, EC 2.2.1.1). Catalysed by transketolase: ABE83_03485, ABE83_03490, ABE83_24950, ABE83_28400.
AMP <=> ADP. ATP + AMP <=> 2 ADP (R00127, EC 2.7.4.3). Catalysed by adenylate kinase: ABE83_13745.
IMP <=> 1-(5'-Phosphoribosyl)-5-formamido-4-imidazolecarboxamide. IMP + H2O <=> 1-(5'-Phosphoribosyl)-5-formamido-4-imidazolecarboxamide (R01127, EC 3.5.4.10). Catalysed by phosphoribosylaminoimidazolecarboxamide formyltransferase / IMP cyclohydrolase: purH (ABE83_13285).
IMP <=> Xanthosine 5'-phosphate. IMP + NAD+ + H2O <=> Xanthosine 5'-phosphate + NADH + H+ (R01130, EC 1.1.1.205). Catalysed by IMP dehydrogenase: ABE83_13480, ABE83_13485.
Xanthosine 5'-phosphate <=> Xanthine. Xanthosine 5'-phosphate + Diphosphate <=> Xanthine + 5-Phospho-alpha-D-ribose 1-diphosphate (R02142, EC 2.4.2.8). Catalysed by hypoxanthine phosphoribosyltransferase: ABE83_20615.
Xanthosine 5'-phosphate <=> Xanthosine. Xanthosine 5'-phosphate + H2O <=> Xanthosine + Orthophosphate (R02719, EC 3.1.3.5). Catalysed by 5'-nucleotidase: ABE83_16580; 5'-nucleotidase: ABE83_23800.
Xanthosine <=> Xanthine. Xanthosine + Orthophosphate <=> Xanthine + alpha-D-Ribose 1-phosphate (R02297, EC 2.4.2.1). Catalysed by purine-nucleoside phosphorylase: ABE83_12800.
Sulfate <=> Adenylyl sulfate. ATP + Sulfate <=> Diphosphate + Adenylyl sulfate (R00529, EC 2.7.7.4). Catalysed by sulfate adenylyltransferase subunit 1: ABE83_05990; sulfate adenylyltransferase subunit 2: ABE83_05985.
L-Asparagine <=> L-Aspartate. ATP + L-Aspartate + L-Glutamine + H2O <=> AMP + Diphosphate + L-Asparagine + L-Glutamate (R00578, EC 6.3.5.4). Catalysed by asparagine synthase (glutamine-hydrolysing): ABE83_15825, ABE83_19190, ABE83_34480.
Ethanol <=> Acetaldehyde. Ethanol + NADP+ <=> Acetaldehyde + NADPH + H+ (R00746, EC 1.1.1.2). Catalysed by alcohol dehydrogenase (NADP+): ABE83_34290.
Ethanol <=> Acetaldehyde. Ethanol + NAD+ <=> Acetaldehyde + NADH + H+ (R00754, EC 1.1.1.1). Catalysed by S-(hydroxymethyl)glutathione dehydrogenase / alcohol dehydrogenase: ABE83_26480, ABE83_29510; alcohol dehydrogenase, propanol-preferring: ABE83_33115.
5-Phosphoribosylamine <=> 5-Phospho-alpha-D-ribose 1-diphosphate. 5-Phosphoribosylamine + Diphosphate + L-Glutamate <=> L-Glutamine + 5-Phospho-alpha-D-ribose 1-diphosphate + H2O (R01072, EC 2.4.2.14). Catalysed by amidophosphoribosyltransferase: ABE83_16950.
L-Leucine <=> 4-Methyl-2-oxopentanoate. L-Leucine + 2-Oxoglutarate <=> 4-Methyl-2-oxopentanoate + L-Glutamate (R01090, EC 2.6.1.42). Catalysed by branched-chain amino acid aminotransferase: ABE83_09755, ABE83_30370.
Butanoyl-CoA <=> Crotonoyl-CoA. Butanoyl-CoA + FAD <=> FADH2 + Crotonoyl-CoA (R01175, EC 1.3.3.6, 1.3.8.7). Catalysed by acyl-CoA oxidase: ABE83_03195, ABE83_24370, ABE83_31970, ABE83_33035; acyl-CoA dehydrogenase: ABE83_03390, ABE83_06695, ABE83_07930, ABE83_29590, ABE83_32135.
alpha-D-Glucose <=> beta-D-Glucose (R01602, EC 5.1.3.3). Catalysed by aldose 1-epimerase: ABE83_05115, ABE83_08375, ABE83_19625, ABE83_32905.
beta-D-Glucose <=> beta-D-Glucose 6-phosphate. ATP + beta-D-Glucose <=> ADP + beta-D-Glucose 6-phosphate (R01600, EC 2.7.1.2). Catalysed by glucokinase: ABE83_05330, ABE83_15880, ABE83_27350, ABE83_32505.
beta-D-Glucose <=> beta-D-Glucose 6-phosphate. Polyphosphate + beta-D-Glucose <=> Polyphosphate + beta-D-Glucose 6-phosphate (R02187, EC 2.7.1.63). Catalysed by polyphosphate glucokinase: ABE83_12175.
Apo-[acyl-carrier protein] <=> Acyl-carrier protein. CoA + Apo-[acyl-carrier protein] <=> Adenosine 3',5'-bisphosphate + Acyl-carrier protein (R01625, EC 2.7.8.7). Catalysed by holo-[acyl-carrier protein] synthase: ABE83_13615.
alpha-D-Glucose <=> alpha-D-Glucose 6-phosphate. ATP + alpha-D-Glucose <=> ADP + alpha-D-Glucose 6-phosphate (R01786, EC 2.7.1.2). Catalysed by glucokinase: ABE83_05330, ABE83_15880, ABE83_27350, ABE83_32505.
(S)-3-Hydroxybutanoyl-CoA <=> Acetoacetyl-CoA. (S)-3-Hydroxybutanoyl-CoA + NAD+ <=> Acetoacetyl-CoA + NADH + H+ (R01975, EC 1.1.1.35). Catalysed by 3-hydroxyacyl-CoA dehydrogenase / enoyl-CoA hydratase / 3-hydroxybutyryl-CoA epimerase: ABE83_03825, ABE83_07220, ABE83_07960.
alpha-D-Glucose <=> alpha-D-Glucose 6-phosphate. Polyphosphate + alpha-D-Glucose <=> Polyphosphate + alpha-D-Glucose 6-phosphate (R02189, EC 2.7.1.63). Catalysed by polyphosphate glucokinase: ABE83_12175.
N-Acetylornithine <=> N-Acetyl-L-glutamate 5-semialdehyde. N-Acetylornithine + 2-Oxoglutarate <=> N-Acetyl-L-glutamate 5-semialdehyde + L-Glutamate (R02283, EC 2.6.1.11). Catalysed by acetylornithine/N-succinyldiaminopimelate aminotransferase: ABE83_30200.
Prunasin <=> Mandelonitrile. Prunasin + H2O <=> Mandelonitrile + D-Glucose (R02558, EC 3.2.1.21). Catalysed by beta-glucosidase: ABE83_09700, ABE83_15265, ABE83_25965; beta-glucosidase: ABE83_02600, ABE83_06105, ABE83_09705, ABE83_15725, ABE83_23990.
Long-chain alcohol <=> Wax ester. Long-chain acyl-CoA + Long-chain alcohol <=> CoA + Wax ester (R13459, EC 2.3.1.75). Catalysed by wax synthase / diacylglycerol O-acyltransferase: ABE83_02485.
Prunasin <=> Amygdalin. Prunasin + D-Glucose <=> Amygdalin + H2O (R02985, EC 3.2.1.21). Catalysed by beta-glucosidase: ABE83_09700, ABE83_15265, ABE83_25965; beta-glucosidase: ABE83_02600, ABE83_06105, ABE83_09705, ABE83_15725, ABE83_23990.
(S)-3-Hydroxybutanoyl-CoA <=> Crotonoyl-CoA. (S)-3-Hydroxybutanoyl-CoA <=> Crotonoyl-CoA + H2O (R03026, EC 4.2.1.17). Catalysed by enoyl-CoA hydratase: ABE83_05030, ABE83_10310; 3-hydroxyacyl-CoA dehydrogenase / enoyl-CoA hydratase / 3-hydroxybutyryl-CoA epimerase: ABE83_03825, ABE83_07220, ABE83_07960.
(S)-2-Methylbutanoyl-CoA <=> 2-Methylbut-2-enoyl-CoA. (S)-2-Methylbutanoyl-CoA + Acceptor <=> 2-Methylbut-2-enoyl-CoA + Reduced acceptor (R03172, EC 1.3.8.5, 1.3.8.7). Catalysed by acyl-CoA dehydrogenase: ABE83_03390, ABE83_06695, ABE83_07930, ABE83_29590, ABE83_32135; short-chain 2-methylacyl-CoA dehydrogenase: ABE83_24135.
Links (S)-2-Methylbutanoyl-CoA and CoA. (S)-2-Methylbutanoyl-CoA + Enzyme N6-(dihydrolipoyl)lysine <=> CoA + [Dihydrolipoyllysine-residue (2-methylpropanoyl)transferase] S-(2-methylbutanoyl)dihydrolipoyllysine (R03174, EC 2.3.1.168). Catalysed by 2-oxoisovalerate dehydrogenase E2 component (dihydrolipoyl transacylase): ABE83_10120, ABE83_18505, ABE83_18590.
5-Phosphoribosylamine <=> 5'-Phosphoribosylglycinamide. ATP + 5-Phosphoribosylamine + Glycine <=> ADP + Orthophosphate + 5'-Phosphoribosylglycinamide (R04144, EC 6.3.4.13). Catalysed by phosphoribosylamine---glycine ligase: ABE83_17045.
5'-Phosphoribosylglycinamide <=> 5'-Phosphoribosyl-N-formylglycinamide. 10-Formyltetrahydrofolate + 5'-Phosphoribosylglycinamide <=> Tetrahydrofolate + 5'-Phosphoribosyl-N-formylglycinamide (R04325, EC 2.1.2.2). Catalysed by phosphoribosylglycinamide formyltransferase 1: ABE83_13290.
5'-Phosphoribosyl-N-formylglycinamide <=> 2-(Formamido)-N1-(5'-phosphoribosyl)acetamidine. ATP + 5'-Phosphoribosyl-N-formylglycinamide + L-Glutamine + H2O <=> ADP + Orthophosphate + 2-(Formamido)-N1-(5'-phosphoribosyl)acetamidine + L-Glutamate (R04463, EC 6.3.5.3). Catalysed by phosphoribosylformylglycinamidine synthase subunit PurS: ABE83_16985; phosphoribosylformylglycinamidine synthase subunit PurQ / glutaminase: ABE83_16980; phosphoribosylformylglycinamidine synthase subunit PurL: ABE83_16975.
2-(Formamido)-N1-(5'-phosphoribosyl)acetamidine <=> Aminoimidazole ribotide. ATP + 2-(Formamido)-N1-(5'-phosphoribosyl)acetamidine <=> ADP + Orthophosphate + Aminoimidazole ribotide (R04208, EC 6.3.3.1). Catalysed by phosphoribosylformylglycinamidine cyclo-ligase: ABE83_16945.
Aminoimidazole ribotide <=> 5-Carboxyamino-1-(5-phospho-D-ribosyl)imidazole. ATP + Aminoimidazole ribotide + HCO3- <=> ADP + Orthophosphate + 5-Carboxyamino-1-(5-phospho-D-ribosyl)imidazole (R07404, EC 6.3.4.18). Catalysed by 5-(carboxyamino)imidazole ribonucleotide synthase: ABE83_22745.
5-Carboxyamino-1-(5-phospho-D-ribosyl)imidazole <=> 1-(5-Phospho-D-ribosyl)-5-amino-4-imidazolecarboxylate (R07405, EC 5.4.99.18). Catalysed by 5-(carboxyamino)imidazole ribonucleotide mutase: ABE83_22750.
1-(5-Phospho-D-ribosyl)-5-amino-4-imidazolecarboxylate <=> 1-(5'-Phosphoribosyl)-5-amino-4-(N-succinocarboxamide)-imidazole. ATP + 1-(5-Phospho-D-ribosyl)-5-amino-4-imidazolecarboxylate + L-Aspartate <=> ADP + Orthophosphate + 1-(5'-Phosphoribosyl)-5-amino-4-(N-succinocarboxamide)-imidazole (R04591, EC 6.3.2.6). Catalysed by phosphoribosylaminoimidazole-succinocarboxamide synthase: ABE83_17030.
1-(5'-Phosphoribosyl)-5-amino-4-(N-succinocarboxamide)-imidazole <=> 1-(5'-Phosphoribosyl)-5-amino-4-imidazolecarboxamide. 1-(5'-Phosphoribosyl)-5-amino-4-(N-succinocarboxamide)-imidazole <=> Fumarate + 1-(5'-Phosphoribosyl)-5-amino-4-imidazolecarboxamide (R04559, EC 4.3.2.2). Catalysed by adenylosuccinate lyase: ABE83_31540.
1-(5'-Phosphoribosyl)-5-amino-4-imidazolecarboxamide <=> 1-(5'-Phosphoribosyl)-5-formamido-4-imidazolecarboxamide. 10-Formyltetrahydrofolate + 1-(5'-Phosphoribosyl)-5-amino-4-imidazolecarboxamide <=> Tetrahydrofolate + 1-(5'-Phosphoribosyl)-5-formamido-4-imidazolecarboxamide (R04560, EC 2.1.2.3). Catalysed by phosphoribosylaminoimidazolecarboxamide formyltransferase / IMP cyclohydrolase: purH.
(2S,3S)-3-Hydroxy-2-methylbutanoyl-CoA <=> 2-Methylacetoacetyl-CoA. (2S,3S)-3-Hydroxy-2-methylbutanoyl-CoA + NAD+ <=> 2-Methylacetoacetyl-CoA + NADH + H+ (R04203, EC 1.1.1.35). Catalysed by 3-hydroxyacyl-CoA dehydrogenase / enoyl-CoA hydratase / 3-hydroxybutyryl-CoA epimerase: ABE83_03825, ABE83_07220, ABE83_07960.
(2S,3S)-3-Hydroxy-2-methylbutanoyl-CoA <=> 2-Methylbut-2-enoyl-CoA. (2S,3S)-3-Hydroxy-2-methylbutanoyl-CoA <=> 2-Methylbut-2-enoyl-CoA + H2O (R04204, EC 4.2.1.17). Catalysed by enoyl-CoA hydratase: ABE83_05030, ABE83_10310; 3-hydroxyacyl-CoA dehydrogenase / enoyl-CoA hydratase / 3-hydroxybutyryl-CoA epimerase: ABE83_03825, ABE83_07220, ABE83_07960.
2-Octaprenyl-6-methoxy-1,4-benzoquinone <=> 2-Octaprenyl-3-methyl-6-methoxy-1,4-benzoquinone. 2-Octaprenyl-6-methoxy-1,4-benzoquinone + S-Adenosyl-L-methionine <=> 2-Octaprenyl-3-methyl-6-methoxy-1,4-benzoquinone + S-Adenosyl-L-homocysteine (R04990). Catalysed by demethylmenaquinone methyltransferase / 2-methoxy-6-polyprenyl-1,4-benzoquinol methylase: ABE83_14465.
Diplopterol <=> Squalene. Squalene + H2O <=> Diplopterol (R07323, EC 4.2.1.129). Catalysed by squalene-hopene/tetraprenyl-beta-curcumene cyclase: ABE83_03660, ABE83_33310.
Butanoyl-CoA <=> Crotonoyl-CoA. Butanoyl-CoA + NADP+ <=> Crotonoyl-CoA + NADPH + H+ (R09738, EC 1.3.1.86). Catalysed by crotonyl-CoA reductase: ABE83_04720, ABE83_07185.
Very-long-chain acyl-CoA <=> Very-long-chain alpha-carboxyacyl-CoA. ATP + Very-long-chain acyl-CoA + HCO3- <=> ADP + Orthophosphate + Very-long-chain alpha-carboxyacyl-CoA (R13256, EC 6.4.1.-). Catalysed by acetyl-CoA/propionyl-CoA/long-chain acyl-CoA carboxylase, biotin carboxylase, biotin carboxyl carrier protein: ABE83_12775, ABE83_16265.
Bilirubin <=> Biliverdin. Bilirubin + Oxidised coenzyme F420-(gamma-Glu)n <=> Biliverdin + Reduced coenzyme F420-(gamma-Glu)n (R12481, EC 1.3.98.-). Catalysed by F420H(2)-dependent biliverdin reductase: ABE83_19585.
Links Very-long-chain acyl-[acyl-carrier protein] and Very-long-chain trans-2-enoyl-[acyl-carrier protein]. Very-long-chain acyl-[acyl-carrier protein] + NAD+ <=> Very-long-chain trans-2-enoyl-[acyl-carrier protein] + NADH + H+ (R13265, EC 1.3.1.118). Catalysed by meromycolic acid enoyl-[acyl-carrier protein] reductase: ABE83_28890.
UDP-glucose <=> D-Glucose 1-phosphate. UTP + D-Glucose 1-phosphate <=> Diphosphate + UDP-glucose (R00289, EC 2.7.7.9). Catalysed by UTP--glucose-1-phosphate uridylyltransferase: ABE83_21075, ABE83_21885.
D-Fructose <=> D-Fructose 6-phosphate. ATP + D-Fructose <=> ADP + D-Fructose 6-phosphate (R00760, EC 2.7.1.4). Catalysed by fructokinase: ABE83_33020.
Sucrose <=> D-Fructose. Sucrose + H2O <=> D-Fructose + D-Glucose (R00801, EC 3.2.1.20). Catalysed by alpha-glucosidase: ABE83_26915, ABE83_31025, ABE83_34215.
UDP-glucose <=> alpha,alpha'-Trehalose 6-phosphate. UDP-glucose + alpha-D-Glucose 6-phosphate <=> UDP + alpha,alpha'-Trehalose 6-phosphate (R02737, EC 2.4.1.15). Catalysed by trehalose 6-phosphate synthase: ABE83_15860.
alpha,alpha'-Trehalose 6-phosphate <=> alpha,alpha-Trehalose. alpha,alpha'-Trehalose 6-phosphate + H2O <=> alpha,alpha-Trehalose + Orthophosphate (R02778, EC 3.1.3.12). Catalysed by trehalose 6-phosphate phosphatase: ABE83_15865.
(S)-3-Methyl-2-oxopentanoic acid + Enzyme N6-(lipoyl)lysine <=> [Dihydrolipoyllysine-residue (2-methylpropanoyl)transferase] S-(2-methylbutanoyl)dihydrolipoyllysine + CO2 (R04225, EC 1.2.4.4). Catalysed by 2-oxoisovalerate dehydrogenase E1 component subunit alpha: ABE83_10130, ABE83_18495, ABE83_18580; 2-oxoisovalerate dehydrogenase E1 component subunit beta: ABE83_10125, ABE83_18500, ABE83_18585.
Prephytoene diphosphate <=> all-trans-Phytoene + Diphosphate (R07270, EC 2.5.1.32). Catalysed by 15-cis-phytoene synthase: ABE83_00555, ABE83_03675.
Enzyme N6-(dihydrolipoyl)lysine + NAD+ <=> Enzyme N6-(lipoyl)lysine + NADH + H+ (R07618, EC 1.8.1.4). Catalysed by dihydrolipoyl dehydrogenase: ABE83_27105.
Long-chain acyl-[acyl-carrier protein] + NAD+ <=> Long-chain trans-2-enoyl-[acyl-carrier protein] + NADH + H+ (R13261, EC 1.3.1.118). Catalysed by meromycolic acid enoyl-[acyl-carrier protein] reductase: ABE83_28890.

Other genes on the map:
ABE83_25740: pyruvate phosphate dikinase [K01006; EC 2.7.9.1]
ABE83_19100: acetylglutamate kinase [K05828; EC 2.7.2.17, 2.7.2.19]
ABE83_19105: N-acetyl-gamma-glutamyl-phosphate reductase [K05829; EC 1.2.1.103, 1.2.1.106]
ABE83_07140: L-lysine 6-monooxygenase [K10531; EC 1.14.13.195, 1.14.13.196]
ABE83_33455: L-lysine 6-monooxygenase [K10531; EC 1.14.13.195, 1.14.13.196]
ABE83_19040: hydrolase [K12251; EC 3.5.1.53]

Modules complete in this genome:
Valine/isoleucine biosynthesis, pyruvate => valine / 2-oxobutanoate => isoleucine (M00019)
C10-C20 isoprenoid biosynthesis, bacteria (M00364)
C10-C20 isoprenoid biosynthesis, archaea (M00365)
Histidine biosynthesis, PRPP => histidine (M00026)
Glyoxylate cycle (M00012)
Threonine biosynthesis, aspartate => homoserine => threonine (M00018)
Heme biosynthesis, plants and bacteria, glutamate => heme (M00121)
C5 isoprenoid biosynthesis, non-mevalonate pathway (M00096)
Lycopene biosynthesis, geranylgeranyl-PP => lycopene (M00097)
Leucine biosynthesis, 2-oxoisovalerate => 2-oxoisocaproate (M00432)
Siroheme biosynthesis, glutamyl-tRNA => siroheme (M00846)
Ornithine-ammonia cycle (M00978)
